Transport reactions in Homo sapiens (part 16 of 21)
Subsystem of blankName (saracardoso/Metabolic_Models), a genome-scale metabolic model of Homo sapiens. It holds 4034 reactions and 586 genes.

3040. Transport of MetGlyArg, Extracellular (MAR10870)
   H+ [extracellular] + Methionyl-Glycyl-Arginine [extracellular] => H+ [cytosol] + Methionyl-Glycyl-Arginine [cytosol]
   Genes: SLC15A1 or SLC15A2 Closed in the default model.

3041. Transport of MetHisLys, Extracellular (MAR10871)
   H+ [extracellular] + Methionyl-Histidyl-Lysine [extracellular] => H+ [cytosol] + Methionyl-Histidyl-Lysine [cytosol]
   Genes: SLC15A1 or SLC15A2 Closed in the default model.

3042. Transport of MetMetIle, Extracellular (MAR10872)
   H+ [extracellular] + Methionyl-Methionyl-Isoleucine [extracellular] => H+ [cytosol] + Methionyl-Methionyl-Isoleucine [cytosol]
   Genes: SLC15A1 or SLC15A2 Closed in the default model.

3043. Transport of MetPheArg, Extracellular (MAR10873)
   H+ [extracellular] + Methionyl-Phenylalanyl-Arginine [extracellular] => H+ [cytosol] + Methionyl-Phenylalanyl-Arginine [cytosol]
   Genes: SLC15A1 or SLC15A2 Closed in the default model.

3044. Transport of MetTrpPhe, Extracellular (MAR10874)
   H+ [extracellular] + Methionyl-Tryptophanyl-Phenylalanine [extracellular] => H+ [cytosol] + Methionyl-Tryptophanyl-Phenylalanine [cytosol]
   Genes: SLC15A1 or SLC15A2 Closed in the default model.

3045. Transport of PheAsnMet, Extracellular (MAR10875)
   H+ [extracellular] + Phenylalanyl-Asparaginyl-Methionine [extracellular] => H+ [cytosol] + Phenylalanyl-Asparaginyl-Methionine [cytosol]
   Genes: SLC15A1 or SLC15A2 Closed in the default model.

3046. Transport of PheAsp, Extracellular (MAR10876)
   H+ [extracellular] + Phenylalanyl-Aspartate [extracellular] => H+ [cytosol] + Phenylalanyl-Aspartate [cytosol]
   Genes: SLC15A1 or SLC15A2 Closed in the default model.

3047. Transport of PheGlnPhe, Extracellular (MAR10877)
   H+ [extracellular] + Phenylalanyl-Glutaminyl-Phenylalanine [extracellular] => H+ [cytosol] + Phenylalanyl-Glutaminyl-Phenylalanine [cytosol]
   Genes: SLC15A1 or SLC15A2 Closed in the default model.

3048. Transport of PheLeu, Extracellular (MAR10878)
   H+ [extracellular] + Phenylalanyl-Leucine [extracellular] => H+ [cytosol] + Phenylalanyl-Leucine [cytosol]
   Genes: SLC15A1 or SLC15A2 Closed in the default model.

3049. Transport of PheLeuAsp, Extracellular (MAR10879)
   H+ [extracellular] + Phenylalanyl-Leucyl-Aspartate [extracellular] => H+ [cytosol] + Phenylalanyl-Leucyl-Aspartate [cytosol]
   Genes: SLC15A1 or SLC15A2 Closed in the default model.

3050. Transport of PheLeuHis, Extracellular (MAR10880)
   H+ [extracellular] + Phenylalanyl-Leucyl-Histidine [extracellular] => H+ [cytosol] + Phenylalanyl-Leucyl-Histidine [cytosol]
   Genes: SLC15A1 or SLC15A2 Closed in the default model.

3051. Transport of PheLysAla, Extracellular (MAR10881)
   H+ [extracellular] + Phenylalanyl-Lysyl-Alanine [extracellular] => H+ [cytosol] + Phenylalanyl-Lysyl-Alanine [cytosol]
   Genes: SLC15A1 or SLC15A2 Closed in the default model.

3052. Transport of PheLysPro, Extracellular (MAR10882)
   H+ [extracellular] + Phenylalanyl-Lysyl-Proline [extracellular] => H+ [cytosol] + Phenylalanyl-Lysyl-Proline [cytosol]
   Genes: SLC15A1 or SLC15A2 Closed in the default model.

3053. Transport of PhePhe, Extracellular (MAR10883)
   H+ [extracellular] + Phenylalanyl-Phenylalanine [extracellular] => H+ [cytosol] + Phenylalanyl-Phenylalanine [cytosol]
   Genes: SLC15A1 or SLC15A2 Closed in the default model.

3054. Transport of PhePheAsn, Extracellular (MAR10884)
   H+ [extracellular] + Phenylalanyl-Phenylalaninyl-Asparagine [extracellular] => H+ [cytosol] + Phenylalanyl-Phenylalaninyl-Asparagine [cytosol]
   Genes: SLC15A1 or SLC15A2 Closed in the default model.

3055. Transport of PhePheThr, Extracellular (MAR10885)
   H+ [extracellular] + Phenylalanyl-Phenylalaninyl-Threonine [extracellular] => H+ [cytosol] + Phenylalanyl-Phenylalaninyl-Threonine [cytosol]
   Genes: SLC15A1 or SLC15A2 Closed in the default model.

3056. Transport of PheProArg, Extracellular (MAR10886)
   H+ [extracellular] + Phenylalanyl-Prolyl-Arginine [extracellular] => H+ [cytosol] + Phenylalanyl-Prolyl-Arginine [cytosol]
   Genes: SLC15A1 or SLC15A2 Closed in the default model.

3057. Transport of PheSerTrp, Extracellular (MAR10887)
   H+ [extracellular] + Phenylalanyl-Seryl-Tryptophan [extracellular] => H+ [cytosol] + Phenylalanyl-Seryl-Tryptophan [cytosol]
   Genes: SLC15A1 or SLC15A2 Closed in the default model.

3058. Transport of PheThrLys, Extracellular (MAR10888)
   H+ [extracellular] + Phenylalanyl-Threonyl-Lysine [extracellular] => H+ [cytosol] + Phenylalanyl-Threonyl-Lysine [cytosol]
   Genes: SLC15A1 or SLC15A2 Closed in the default model.

3059. Transport of PheTrpLeu, Extracellular (MAR10889)
   H+ [extracellular] + Phenylalanyl-Tryptophanyl-Leucine [extracellular] => H+ [cytosol] + Phenylalanyl-Tryptophanyl-Leucine [cytosol]
   Genes: SLC15A1 or SLC15A2 Closed in the default model.

3060. Transport of Phetyr, Extracellular (MAR10890)
   H+ [extracellular] + Phenylalanyl-Tyrosine [extracellular] => H+ [cytosol] + Phenylalanyl-Tyrosine [cytosol]
   Genes: SLC15A1 or SLC15A2 Closed in the default model.

3061. Transport of PhetyrGln, Extracellular (MAR10891)
   H+ [extracellular] + Phenylalanyl-Tyrosinyl-Glutamine [extracellular] => H+ [cytosol] + Phenylalanyl-Tyrosinyl-Glutamine [cytosol]
   Genes: SLC15A1 or SLC15A2 Closed in the default model.

3062. Transport of PhetyrLys, Extracellular (MAR10892)
   H+ [extracellular] + Phenylalanyl-Tyrosinyl-Lysine [extracellular] => H+ [cytosol] + Phenylalanyl-Tyrosinyl-Lysine [cytosol]
   Genes: SLC15A1 or SLC15A2 Closed in the default model.

3063. Transport of ProArgAsp, Extracellular (MAR10893)
   H+ [extracellular] + Prolyl-Arginyl-Aspartate [extracellular] => H+ [cytosol] + Prolyl-Arginyl-Aspartate [cytosol]
   Genes: SLC15A1 or SLC15A2 Closed in the default model.

3064. Transport of ProArgCys, Extracellular (MAR10894)
   H+ [extracellular] + Prolyl-Arginyl-Cysteine [extracellular] => H+ [cytosol] + Prolyl-Arginyl-Cysteine [cytosol]
   Genes: SLC15A1 or SLC15A2 Closed in the default model.

3065. Transport of ProAsnCys, Extracellular (MAR10895)
   H+ [extracellular] + Prolyl-Asparaginyl-Cysteine [extracellular] => H+ [cytosol] + Prolyl-Asparaginyl-Cysteine [cytosol]
   Genes: SLC15A1 or SLC15A2 Closed in the default model.

3066. Transport of ProCys, Extracellular (MAR10896)
   H+ [extracellular] + Prolyl-Cysteine [extracellular] => H+ [cytosol] + Prolyl-Cysteine [cytosol]
   Genes: SLC15A1 or SLC15A2 Closed in the default model.

3067. Transport of ProGlnPro, Extracellular (MAR10897)
   H+ [extracellular] + Prolyl-Glutaminyl-Proline [extracellular] => H+ [cytosol] + Prolyl-Glutaminyl-Proline [cytosol]
   Genes: SLC15A1 or SLC15A2 Closed in the default model.

3068. Transport of ProGluLys, Extracellular (MAR10898)
   H+ [extracellular] + Prolyl-Glutamatsyl-Lysine [extracellular] => H+ [cytosol] + Prolyl-Glutamatsyl-Lysine [cytosol]
   Genes: SLC15A1 or SLC15A2 Closed in the default model.

3069. Transport of ProHis, Extracellular (MAR10899)
   H+ [extracellular] + Prolyl-Histidine [extracellular] => H+ [cytosol] + Prolyl-Histidine [cytosol]
   Genes: SLC15A1 or SLC15A2 Closed in the default model.

3070. Transport of ProHistyr, Extracellular (MAR10900)
   H+ [extracellular] + Prolyl-Histidyl-Tyrosine [extracellular] => H+ [cytosol] + Prolyl-Histidyl-Tyrosine [cytosol]
   Genes: SLC15A1 or SLC15A2 Closed in the default model.

3071. Transport of ProLeuArg, Extracellular (MAR10901)
   H+ [extracellular] + Prolyl-Leucyl-Arginine [extracellular] => H+ [cytosol] + Prolyl-Leucyl-Arginine [cytosol]
   Genes: SLC15A1 or SLC15A2 Closed in the default model.

3072. Transport of ProLysPro, Extracellular (MAR10902)
   H+ [extracellular] + Prolyl-Lysyl-Proline [extracellular] => H+ [cytosol] + Prolyl-Lysyl-Proline [cytosol]
   Genes: SLC15A1 or SLC15A2 Closed in the default model.

3073. Transport of ProPhe, Extracellular (MAR10903)
   H+ [extracellular] + Prolyl-Phenylalanine [extracellular] => H+ [cytosol] + Prolyl-Phenylalanine [cytosol]
   Genes: SLC15A1 or SLC15A2 Closed in the default model.

3074. Transport of ProProArg, Extracellular (MAR10904)
   H+ [extracellular] + Prolyl-Prolyl-Arginine [extracellular] => H+ [cytosol] + Prolyl-Prolyl-Arginine [cytosol]
   Genes: SLC15A1 or SLC15A2 Closed in the default model.

3075. Transport of ProProPro, Extracellular (MAR10905)
   H+ [extracellular] + Prolyl-Prolyl-Proline [extracellular] => H+ [cytosol] + Prolyl-Prolyl-Proline [cytosol]
   Genes: SLC15A1 or SLC15A2 Closed in the default model.

3076. Transport of ProTrpLys, Extracellular (MAR10906)
   H+ [extracellular] + Prolyl-Tryptophanyl-Lysine [extracellular] => H+ [cytosol] + Prolyl-Tryptophanyl-Lysine [cytosol]
   Genes: SLC15A1 or SLC15A2 Closed in the default model.

3077. Transport of ProTrpThr, Extracellular (MAR10907)
   H+ [extracellular] + Prolyl-Tryptophanyl-Threonine [extracellular] => H+ [cytosol] + Prolyl-Tryptophanyl-Threonine [cytosol]
   Genes: SLC15A1 or SLC15A2 Closed in the default model.

3078. Transport of ProValGln, Extracellular (MAR10908)
   H+ [extracellular] + Prolyl-Valyl-Glutamine [extracellular] => H+ [cytosol] + Prolyl-Valyl-Glutamine [cytosol]
   Genes: SLC15A1 or SLC15A2 Closed in the default model.

3079. Transport of SerArgAla, Extracellular (MAR10909)
   H+ [extracellular] + Seryl-Arginyl-Alanine [extracellular] => H+ [cytosol] + Seryl-Arginyl-Alanine [cytosol]
   Genes: SLC15A1 or SLC15A2 Closed in the default model.

3080. Transport of SerArgTrp, Extracellular (MAR10910)
   H+ [extracellular] + Seryl-Arginyl-Tryptophan [extracellular] => H+ [cytosol] + Seryl-Arginyl-Tryptophan [cytosol]
   Genes: SLC15A1 or SLC15A2 Closed in the default model.

3081. Transport of SerCysArg, Extracellular (MAR10911)
   H+ [extracellular] + Seryl-Cysteinyl-Arginine [extracellular] => H+ [cytosol] + Seryl-Cysteinyl-Arginine [cytosol]
   Genes: SLC15A1 or SLC15A2 Closed in the default model.

3082. Transport of SerGlyGlu, Extracellular (MAR10912)
   H+ [extracellular] + Seryl-Glycyl-Glutamate [extracellular] => H+ [cytosol] + Seryl-Glycyl-Glutamate [cytosol]
   Genes: SLC15A1 or SLC15A2 Closed in the default model.

3083. Transport of SerLysHis, Extracellular (MAR10913)
   H+ [extracellular] + Seryl-Lysyl-Histidine [extracellular] => H+ [cytosol] + Seryl-Lysyl-Histidine [cytosol]
   Genes: SLC15A1 or SLC15A2 Closed in the default model.

3084. Transport of SerPheLys, Extracellular (MAR10914)
   H+ [extracellular] + Seryl-Phenylalanyl-Lysine [extracellular] => H+ [cytosol] + Seryl-Phenylalanyl-Lysine [cytosol]
   Genes: SLC15A1 or SLC15A2 Closed in the default model.

3085. Transport of SerTrpHis, Extracellular (MAR10915)
   H+ [extracellular] + Seryl-Tryptophanyl-Histidine [extracellular] => H+ [cytosol] + Seryl-Tryptophanyl-Histidine [cytosol]
   Genes: SLC15A1 or SLC15A2 Closed in the default model.

3086. Transport of ThrArgtyr, Extracellular (MAR10916)
   H+ [extracellular] + Threonyl-Arginyl-Tyrosine [extracellular] => H+ [cytosol] + Threonyl-Arginyl-Tyrosine [cytosol]
   Genes: SLC15A1 or SLC15A2 Closed in the default model.

3087. Transport of ThrAsntyr, Extracellular (MAR10917)
   H+ [extracellular] + Threonyl-Asparaginyl-Tyrosine [extracellular] => H+ [cytosol] + Threonyl-Asparaginyl-Tyrosine [cytosol]
   Genes: SLC15A1 or SLC15A2 Closed in the default model.

3088. Transport of ThrGlnGlu, Extracellular (MAR10918)
   H+ [extracellular] + Threonyl-Glutaminyl-Glutamate [extracellular] => H+ [cytosol] + Threonyl-Glutaminyl-Glutamate [cytosol]
   Genes: SLC15A1 or SLC15A2 Closed in the default model.

3089. Transport of ThrGlntyr, Extracellular (MAR10919)
   H+ [extracellular] + Threonyl-Glutaminyl-Tyrosine [extracellular] => H+ [cytosol] + Threonyl-Glutaminyl-Tyrosine [cytosol]
   Genes: SLC15A1 or SLC15A2 Closed in the default model.

3090. Transport of ThrHisHis, Extracellular (MAR10920)
   H+ [extracellular] + Threonyl-Histidinyl-Histidine [extracellular] => H+ [cytosol] + Threonyl-Histidinyl-Histidine [cytosol]
   Genes: SLC15A1 or SLC15A2 Closed in the default model.

3091. Transport of ThrIleArg, Extracellular (MAR10921)
   H+ [extracellular] + Threonyl-Isoleucyl-Arginine [extracellular] => H+ [cytosol] + Threonyl-Isoleucyl-Arginine [cytosol]
   Genes: SLC15A1 or SLC15A2 Closed in the default model.

3092. Transport of ThrMetArg, Extracellular (MAR10922)
   H+ [extracellular] + Threonyl-Methionyl-Arginine [extracellular] => H+ [cytosol] + Threonyl-Methionyl-Arginine [cytosol]
   Genes: SLC15A1 or SLC15A2 Closed in the default model.

3093. Transport of ThrPheArg, Extracellular (MAR10923)
   H+ [extracellular] + Threonyl-Phenylalanyl-Arginine [extracellular] => H+ [cytosol] + Threonyl-Phenylalanyl-Arginine [cytosol]
   Genes: SLC15A1 or SLC15A2 Closed in the default model.

3094. Transport of ThrSerArg, Extracellular (MAR10924)
   H+ [extracellular] + Threonyl-Seryl-Arginine [extracellular] => H+ [cytosol] + Threonyl-Seryl-Arginine [cytosol]
   Genes: SLC15A1 or SLC15A2 Closed in the default model.

3095. Transport of ThrThrArg, Extracellular (MAR10925)
   H+ [extracellular] + Threonyl-Threonyl-Arginine [extracellular] => H+ [cytosol] + Threonyl-Threonyl-Arginine [cytosol]
   Genes: SLC15A1 or SLC15A2 Closed in the default model.

3096. Transport of ThrtyrMet, Extracellular (MAR10926)
   H+ [extracellular] + Threonyl-Tyrosyl-Methionine [extracellular] => H+ [cytosol] + Threonyl-Tyrosyl-Methionine [cytosol]
   Genes: SLC15A1 or SLC15A2 Closed in the default model.

3097. Transport of TrpAlaPro, Extracellular (MAR10927)
   H+ [extracellular] + Tryptophanyl-Alanyl-Proline [extracellular] => H+ [cytosol] + Tryptophanyl-Alanyl-Proline [cytosol]
   Genes: SLC15A1 or SLC15A2 Closed in the default model.

3098. Transport of TrpArgAla, Extracellular (MAR10928)
   H+ [extracellular] + Tryptophanyl-Arginyl-Alanine [extracellular] => H+ [cytosol] + Tryptophanyl-Arginyl-Alanine [cytosol]
   Genes: SLC15A1 or SLC15A2 Closed in the default model.

3099. Transport of TrpAspAsp, Extracellular (MAR10929)
   H+ [extracellular] + Tryptophanyl-Aspartyl-Aspartate [extracellular] => H+ [cytosol] + Tryptophanyl-Aspartyl-Aspartate [cytosol]
   Genes: SLC15A1 or SLC15A2 Closed in the default model.

3100. Transport of TrpGlnGln, Extracellular (MAR10930)
   H+ [extracellular] + Tryptophanyl-Glutaminyl-Glutamine [extracellular] => H+ [cytosol] + Tryptophanyl-Glutaminyl-Glutamine [cytosol]
   Genes: SLC15A1 or SLC15A2 Closed in the default model.

3101. Transport of TrpGluGly, Extracellular (MAR10931)
   H+ [extracellular] + Tryptophanyl-Glutamyl-Glycine [extracellular] => H+ [cytosol] + Tryptophanyl-Glutamyl-Glycine [cytosol]
   Genes: SLC15A1 or SLC15A2 Closed in the default model.

3102. Transport of TrpGluLeu, Extracellular (MAR10932)
   H+ [extracellular] + Tryptophanyl-Glutamyl-Leucine [extracellular] => H+ [cytosol] + Tryptophanyl-Glutamyl-Leucine [cytosol]
   Genes: SLC15A1 or SLC15A2 Closed in the default model.

3103. Transport of TrpGluPro, Extracellular (MAR10933)
   H+ [extracellular] + Tryptophanyl-Glutamyl-Proline [extracellular] => H+ [cytosol] + Tryptophanyl-Glutamyl-Proline [cytosol]
   Genes: SLC15A1 or SLC15A2 Closed in the default model.

3104. Transport of TrpGlutyr, Extracellular (MAR10934)
   H+ [extracellular] + Tryptophanyl-Glutamyl-Tyrosine [extracellular] => H+ [cytosol] + Tryptophanyl-Glutamyl-Tyrosine [cytosol]
   Genes: SLC15A1 or SLC15A2 Closed in the default model.

3105. Transport of TrpGlyLeu, Extracellular (MAR10935)
   H+ [extracellular] + Tryptophanyl-Glycyl-Leucine [extracellular] => H+ [cytosol] + Tryptophanyl-Glycyl-Leucine [cytosol]
   Genes: SLC15A1 or SLC15A2 Closed in the default model.

3106. Transport of TrpGlyPhe, Extracellular (MAR10936)
   H+ [extracellular] + Tryptophanyl-Glycyl-Phenylalanine [extracellular] => H+ [cytosol] + Tryptophanyl-Glycyl-Phenylalanine [cytosol]
   Genes: SLC15A1 or SLC15A2 Closed in the default model.

3107. Transport of TrpGlyVal, Extracellular (MAR10937)
   H+ [extracellular] + Tryptophanyl-Glycyl-Valine [extracellular] => H+ [cytosol] + Tryptophanyl-Glycyl-Valine [cytosol]
   Genes: SLC15A1 or SLC15A2 Closed in the default model.

3108. Transport of TrpHisMet, Extracellular (MAR10938)
   H+ [extracellular] + Tryptophanyl-Histidyl-Methionine [extracellular] => H+ [cytosol] + Tryptophanyl-Histidyl-Methionine [cytosol]
   Genes: SLC15A1 or SLC15A2 Closed in the default model.

3109. Transport of TrpIleLys, Extracellular (MAR10939)
   H+ [extracellular] + Tryptophanyl-Isoleucyl-Lysine [extracellular] => H+ [cytosol] + Tryptophanyl-Isoleucyl-Lysine [cytosol]
   Genes: SLC15A1 or SLC15A2 Closed in the default model.

3110. Transport of TrpIleTrp, Extracellular (MAR10940)
   H+ [extracellular] + Tryptophanyl-Isoleucyl-Tryptophan [extracellular] => H+ [cytosol] + Tryptophanyl-Isoleucyl-Tryptophan [cytosol]
   Genes: SLC15A1 or SLC15A2 Closed in the default model.

3111. Transport of TrpLeuVal, Extracellular (MAR10941)
   H+ [extracellular] + Tryptophanyl-Leucyl-Valine [extracellular] => H+ [cytosol] + Tryptophanyl-Leucyl-Valine [cytosol]
   Genes: SLC15A1 or SLC15A2 Closed in the default model.

3112. Transport of TrpLys, Extracellular (MAR10942)
   H+ [extracellular] + Tryptophanyl-Lysine [extracellular] => H+ [cytosol] + Tryptophanyl-Lysine [cytosol]
   Genes: SLC15A1 or SLC15A2 Closed in the default model.

3113. Transport of TrpMetArg, Extracellular (MAR10943)
   H+ [extracellular] + Tryptophanyl-Methionyl-Arginine [extracellular] => H+ [cytosol] + Tryptophanyl-Methionyl-Arginine [cytosol]
   Genes: SLC15A1 or SLC15A2 Closed in the default model.

3114. Transport of TrpMetVal, Extracellular (MAR10944)
   H+ [extracellular] + Tryptophanyl-Methionyl-Valine [extracellular] => H+ [cytosol] + Tryptophanyl-Methionyl-Valine [cytosol]
   Genes: SLC15A1 or SLC15A2 Closed in the default model.

3115. Transport of TrpPhe, Extracellular (MAR10945)
   H+ [extracellular] + Tryptophanyl-Phenylalanine [extracellular] => H+ [cytosol] + Tryptophanyl-Phenylalanine [cytosol]
   Genes: SLC15A1 or SLC15A2 Closed in the default model.

3116. Transport of TrpProGly, Extracellular (MAR10946)
   H+ [extracellular] + Tryptophanyl-Prolyl-Glycine [extracellular] => H+ [cytosol] + Tryptophanyl-Prolyl-Glycine [cytosol]
   Genes: SLC15A1 or SLC15A2 Closed in the default model.

3117. Transport of TrpProLeu, Extracellular (MAR10947)
   H+ [extracellular] + Tryptophanyl-Prolyl-Leucine [extracellular] => H+ [cytosol] + Tryptophanyl-Prolyl-Leucine [cytosol]
   Genes: SLC15A1 or SLC15A2 Closed in the default model.

3118. Transport of TrpProVal, Extracellular (MAR10948)
   H+ [extracellular] + Tryptophanyl-Prolyl-Valine [extracellular] => H+ [cytosol] + Tryptophanyl-Prolyl-Valine [cytosol]
   Genes: SLC15A1 or SLC15A2 Closed in the default model.

3119. Transport of TrpSertyr, Extracellular (MAR10949)
   H+ [extracellular] + Tryptophanyl-Seryl-Tyrosine [extracellular] => H+ [cytosol] + Tryptophanyl-Seryl-Tyrosine [cytosol]
   Genes: SLC15A1 or SLC15A2 Closed in the default model.

3120. Transport of TrpThrGlu, Extracellular (MAR10950)
   H+ [extracellular] + Tryptophanyl-Threonyl-Glutamate [extracellular] => H+ [cytosol] + Tryptophanyl-Threonyl-Glutamate [cytosol]
   Genes: SLC15A1 or SLC15A2 Closed in the default model.

3121. Transport of TrpThrIle, Extracellular (MAR10951)
   H+ [extracellular] + Tryptophanyl-Threonyl-Isoleucine [extracellular] => H+ [cytosol] + Tryptophanyl-Threonyl-Isoleucine [cytosol]
   Genes: SLC15A1 or SLC15A2 Closed in the default model.

3122. Transport of TrpThrtyr, Extracellular (MAR10952)
   H+ [extracellular] + Tryptophanyl-Threonyl-Tyrosine [extracellular] => H+ [cytosol] + Tryptophanyl-Threonyl-Tyrosine [cytosol]
   Genes: SLC15A1 or SLC15A2 Closed in the default model.

3123. Transport of TrptyrGln, Extracellular (MAR10953)
   H+ [extracellular] + Tryptophanyl-Tyrosyl-Glutamine [extracellular] => H+ [cytosol] + Tryptophanyl-Tyrosyl-Glutamine [cytosol]
   Genes: SLC15A1 or SLC15A2 Closed in the default model.

3124. Transport of Trptyrtyr, Extracellular (MAR10954)
   H+ [extracellular] + Tryptophanyl-Tyrosyl-Tyrosine [extracellular] => H+ [cytosol] + Tryptophanyl-Tyrosyl-Tyrosine [cytosol]
   Genes: SLC15A1 or SLC15A2 Closed in the default model.

3125. Transport of TrpValAsp, Extracellular (MAR10955)
   H+ [extracellular] + Tryptophanyl-Valyl-Aspartate [extracellular] => H+ [cytosol] + Tryptophanyl-Valyl-Aspartate [cytosol]
   Genes: SLC15A1 or SLC15A2 Closed in the default model.

3126. Transport of TyrAla, Extracellular (MAR10956)
   H+ [extracellular] + Tyrosyl-Alanine [extracellular] => H+ [cytosol] + Tyrosyl-Alanine [cytosol]
   Genes: SLC15A1 or SLC15A2 Closed in the default model.

3127. Transport of TyrAlaPhe, Extracellular (MAR10957)
   H+ [extracellular] + Tyrosyl-Alaninyl-Phenylalanine [extracellular] => H+ [cytosol] + Tyrosyl-Alaninyl-Phenylalanine [cytosol]
   Genes: SLC15A1 or SLC15A2 Closed in the default model.

3128. Transport of TyrArgGlu, Extracellular (MAR10958)
   H+ [extracellular] + Tyrosyl-Arginyl-Glutamate [extracellular] => H+ [cytosol] + Tyrosyl-Arginyl-Glutamate [cytosol]
   Genes: SLC15A1 or SLC15A2 Closed in the default model.

3129. Transport of TyrArgSer, Extracellular (MAR10959)
   H+ [extracellular] + Tyrosyl-Arginyl-Serine [extracellular] => H+ [cytosol] + Tyrosyl-Arginyl-Serine [cytosol]
   Genes: SLC15A1 or SLC15A2 Closed in the default model.

3130. Transport of TyrAspArg, Extracellular (MAR10960)
   H+ [extracellular] + Tyrosyl-Aspartyl-Arginine [extracellular] => H+ [cytosol] + Tyrosyl-Aspartyl-Arginine [cytosol]
   Genes: SLC15A1 or SLC15A2 Closed in the default model.

3131. Transport of TyrCysGly, Extracellular (MAR10961)
   H+ [extracellular] + Tyrosyl-Cysteinyl-Glycine [extracellular] => H+ [cytosol] + Tyrosyl-Cysteinyl-Glycine [cytosol]
   Genes: SLC15A1 or SLC15A2 Closed in the default model.

3132. Transport of TyrCysThr, Extracellular (MAR10962)
   H+ [extracellular] + Tyrosyl-Cysteinyl-Threonine [extracellular] => H+ [cytosol] + Tyrosyl-Cysteinyl-Threonine [cytosol]
   Genes: SLC15A1 or SLC15A2 Closed in the default model.

3133. Transport of TyrGlu, Extracellular (MAR10963)
   H+ [extracellular] + Tyrosyl-Glutamate [extracellular] => H+ [cytosol] + Tyrosyl-Glutamate [cytosol]
   Genes: SLC15A1 or SLC15A2 Closed in the default model.

3134. Transport of TyrLeuArg, Extracellular (MAR10964)
   H+ [extracellular] + Tyrosyl-Leucyl-Arginine [extracellular] => H+ [cytosol] + Tyrosyl-Leucyl-Arginine [cytosol]
   Genes: SLC15A1 or SLC15A2 Closed in the default model.

3135. Transport of TyrPhetyr, Extracellular (MAR10965)
   H+ [extracellular] + Tyrosyl-Phenylalanyl-Tyrosine [extracellular] => H+ [cytosol] + Tyrosyl-Phenylalanyl-Tyrosine [cytosol]
   Genes: SLC15A1 or SLC15A2 Closed in the default model.

3136. Transport of TyrThr, Extracellular (MAR10966)
   H+ [extracellular] + Tyrosyl-Threonine [extracellular] => H+ [cytosol] + Tyrosyl-Threonine [cytosol]
   Genes: SLC15A1 or SLC15A2 Closed in the default model.

3137. Transport of TyrTrpPhe, Extracellular (MAR10967)
   H+ [extracellular] + Tyrosyl-Tryptophanyl-Phenylalanine [extracellular] => H+ [cytosol] + Tyrosyl-Tryptophanyl-Phenylalanine [cytosol]
   Genes: SLC15A1 or SLC15A2 Closed in the default model.

3138. Transport of Tyrtyr, Extracellular (MAR10968)
   H+ [extracellular] + Tyrosyl-Tyrosine [extracellular] => H+ [cytosol] + Tyrosyl-Tyrosine [cytosol]
   Genes: SLC15A1 or SLC15A2 Closed in the default model.

3139. Transport of TyrValMet, Extracellular (MAR10969)
   H+ [extracellular] + Tyrosyl-Valyl-Methionine [extracellular] => H+ [cytosol] + Tyrosyl-Valyl-Methionine [cytosol]
   Genes: SLC15A1 or SLC15A2 Closed in the default model.

3140. Transport of ValArgGly, Extracellular (MAR10970)
   H+ [extracellular] + Valyl-Arginyl-Glycine [extracellular] => H+ [cytosol] + Valyl-Arginyl-Glycine [cytosol]
   Genes: SLC15A1 or SLC15A2 Closed in the default model.

3141. Transport of ValHisAsn, Extracellular (MAR10971)
   H+ [extracellular] + Valyl-Histidyl-Asparagine [extracellular] => H+ [cytosol] + Valyl-Histidyl-Asparagine [cytosol]
   Genes: SLC15A1 or SLC15A2 Closed in the default model.

3142. Transport of ValLeuPhe, Extracellular (MAR10972)
   H+ [extracellular] + Valyl-Leucyl-Phenylalanine [extracellular] => H+ [cytosol] + Valyl-Leucyl-Phenylalanine [cytosol]
   Genes: SLC15A1 or SLC15A2 Closed in the default model.

3143. Transport of ValLystyr, Extracellular (MAR10973)
   H+ [extracellular] + Valyl-Lysyl-Tyrosine [extracellular] => H+ [cytosol] + Valyl-Lysyl-Tyrosine [cytosol]
   Genes: SLC15A1 or SLC15A2 Closed in the default model.

3144. Transport of ValPheArg, Extracellular (MAR10974)
   H+ [extracellular] + Valyl-Phenylalanyl-Arginine [extracellular] => H+ [cytosol] + Valyl-Phenylalanyl-Arginine [cytosol]
   Genes: SLC15A1 or SLC15A2 Closed in the default model.

3145. Transport of ValProTrp, Extracellular (MAR10975)
   H+ [extracellular] + Valyl-Prolyl-Tryptophan [extracellular] => H+ [cytosol] + Valyl-Prolyl-Tryptophan [cytosol]
   Genes: SLC15A1 or SLC15A2 Closed in the default model.

3146. Transport of ValSerArg, Extracellular (MAR10976)
   H+ [extracellular] + Valyl-Seryl-Arginine [extracellular] => H+ [cytosol] + Valyl-Seryl-Arginine [cytosol]
   Genes: SLC15A1 or SLC15A2 Closed in the default model.

3147. Transport of ValTrpPhe, Extracellular (MAR10977)
   H+ [extracellular] + Valyl-Tryptophanyl-Phenylalanine [extracellular] => H+ [cytosol] + Valyl-Tryptophanyl-Phenylalanine [cytosol]
   Genes: SLC15A1 or SLC15A2 Closed in the default model.

3148. Transport of ValTrpVal, Extracellular (MAR10978)
   H+ [extracellular] + Valyl-Tryptophanyl-Valine [extracellular] => H+ [cytosol] + Valyl-Tryptophanyl-Valine [cytosol]
   Genes: SLC15A1 or SLC15A2 Closed in the default model.

3149. Transport of ValVal, Extracellular (MAR10979)
   H+ [extracellular] + Valyl-Valine [extracellular] => H+ [cytosol] + Valyl-Valine [cytosol]
   Genes: SLC15A1 or SLC15A2 Closed in the default model.

3150. Transport of TrpGlyAsp, Extracellular (MAR10980)
   H+ [extracellular] + Tryptophanyl-Glycyl-Aspartate [extracellular] => H+ [cytosol] + Tryptophanyl-Glycyl-Aspartate [cytosol]
   Genes: SLC15A1 or SLC15A2 Closed in the default model.

3151. Transport of 1-Gamma-Linolenoyl-Cholesterol, Cholesterol-Ester (18:3, Delta 6, 9, 12) (MAR11227)
   1-Gamma-Linolenoyl-Cholesterol, Cholesterol-Ester (18:3, Delta 6, 9, 12) [extracellular] => 1-Gamma-Linolenoyl-Cholesterol, Cholesterol-Ester (18:3, Delta 6, 9, 12) [cytosol] Closed in the default model.

3152. Intracellular Transport of 1-Gamma-Linolenoyl-Cholesterol, Cholesterol-Ester (18:3, Delta 6, 9, 12) (MAR11282)
   1-Gamma-Linolenoyl-Cholesterol, Cholesterol-Ester (18:3, Delta 6, 9, 12) [cytosol] => 1-Gamma-Linolenoyl-Cholesterol, Cholesterol-Ester (18:3, Delta 6, 9, 12) [lysosome] Closed in the default model.

3153. Transport of 1-Gamma-Linolenoyl-Cholesterol, Cholesterol-Ester (18:2, Delta 9, 12) (MAR11228)
   1-Linoleoyl-Cholesterol, Cholesterol-Ester (18:2, Delta 9, 12) [extracellular] => 1-Linoleoyl-Cholesterol, Cholesterol-Ester (18:2, Delta 9, 12) [cytosol] Closed in the default model.

3154. Intracellular Transport of 1-Linoleoyl-Cholesterol, Cholesterol-Ester (18:2, Delta 9, 12) (MAR11283)
   1-Linoleoyl-Cholesterol, Cholesterol-Ester (18:2, Delta 9, 12) [cytosol] => 1-Linoleoyl-Cholesterol, Cholesterol-Ester (18:2, Delta 9, 12) [lysosome] Closed in the default model.

3155. Transport of 1-Vaccenoyl-Cholesterol, Cholesterol-Ester (18:1, Delta 11) (MAR11229)
   1-Vaccenoyl-Cholesterol, Cholesterol-Ester (18:1, Delta 11) [extracellular] => 1-Vaccenoyl-Cholesterol, Cholesterol-Ester (18:1, Delta 11) [cytosol] Closed in the default model.

3156. Intracellular Transport of 1-Vaccenoyl-Cholesterol, Cholesterol-Ester (18:1, Delta 11) (MAR11284)
   1-Vaccenoyl-Cholesterol, Cholesterol-Ester (18:1, Delta 11) [cytosol] => 1-Vaccenoyl-Cholesterol, Cholesterol-Ester (18:1, Delta 11) [lysosome] Closed in the default model.

3157. Transport of 1-Timnodnoyl-Cholesterol, Cholesterol-Ester (20:5, Delta 5, 8, 11, 14, 17) (MAR11230)
   1-Timnodnoyl-Cholesterol, Cholesterol-Ester (20:5, Delta 5,8,11,14,17) [extracellular] => 1-Timnodnoyl-Cholesterol, Cholesterol-Ester (20:5, Delta 5,8,11,14,17) [cytosol] Closed in the default model.

3158. Intracellular Transport of 1-Timnodnoyl-Cholesterol, Cholesterol-Ester (20:5, Delta 5, 8, 11, 14, 17) (MAR11285)
   1-Timnodnoyl-Cholesterol, Cholesterol-Ester (20:5, Delta 5,8,11,14,17) [cytosol] => 1-Timnodnoyl-Cholesterol, Cholesterol-Ester (20:5, Delta 5,8,11,14,17) [lysosome] Closed in the default model.

3159. Transport of Cholesteryl Arachidonate, Cholesterol-Ester (20:4, Delta 5, 8, 11, 14) (MAR11231)
   Cholesteryl Arachidonate, Cholesterol-Ester (20:4, Delta 5,8,11,14) [extracellular] => Cholesteryl Arachidonate, Cholesterol-Ester (20:4, Delta 5,8,11,14) [cytosol] Closed in the default model.

3160. Intracellular Transport of Cholesteryl Arachidonate, Cholesterol-Ester (20:4, Delta 5, 8, 11, 14) (MAR11286)
   Cholesteryl Arachidonate, Cholesterol-Ester (20:4, Delta 5,8,11,14) [cytosol] => Cholesteryl Arachidonate, Cholesterol-Ester (20:4, Delta 5,8,11,14) [lysosome] Closed in the default model.

3161. Transport of Cholesteryl Docosahexanoate, Cholesterol-Ester (22:6, Delta 4, 7, 10, 13, 16, 19) (MAR11232)
   Cholesteryl Docosahexanoate, Cholesterol-Ester (22:6, Delta 4,7,10,13,16,19) [extracellular] => Cholesteryl Docosahexanoate, Cholesterol-Ester (22:6, Delta 4,7,10,13,16,19) [cytosol] Closed in the default model.

3162. Intracellular Transport of Cholesteryl Docosahexanoate, Cholesterol-Ester (22:6, Delta 4, 7, 10, 13, 16, 19) (MAR11287)
   Cholesteryl Docosahexanoate, Cholesterol-Ester (22:6, Delta 4,7,10,13,16,19) [cytosol] => Cholesteryl Docosahexanoate, Cholesterol-Ester (22:6, Delta 4,7,10,13,16,19) [lysosome] Closed in the default model.

3163. Transport of 3-Hydroxy Butyryl Carnitine (MAR11237)
   3-Hydroxy Butyryl Carnitine [extracellular] <=> 3-Hydroxy Butyryl Carnitine [cytosol]

3164. Transport of 3-Hydroxydodecanoylcarnitine (MAR11238)
   3-Hydroxydodecanoylcarnitine [extracellular] <=> 3-Hydroxydodecanoylcarnitine [cytosol]

3165. Transport of 3-Hydroxydecanoylcarnitine (MAR11239)
   3-Hydroxydecanoylcarnitine [extracellular] <=> 3-Hydroxydecanoylcarnitine [cytosol]

3166. Transport of 3-Hydroxyhexadecenoylcarnitine (MAR11240)
   3-Hydroxyhexadecenoylcarnitine [extracellular] <=> 3-Hydroxyhexadecenoylcarnitine [cytosol]

3167. Transport of 3-Hydroxyhexadecanoylcarnitine (MAR11241)
   3-Hydroxyhexadecanoylcarnitine [extracellular] <=> 3-Hydroxyhexadecanoylcarnitine [cytosol]

3168. Transport of 3-Hydroxy-Isovaleryl Carnitine (MAR11242)
   3-Hydroxy-Isovaleryl Carnitine [extracellular] <=> 3-Hydroxy-Isovaleryl Carnitine [cytosol]

3169. Transport of 3-Hydroxyoctadecadienoylcarnitine (MAR11243)
   3-Hydroxyoctadecadienoylcarnitine [extracellular] <=> 3-Hydroxyoctadecadienoylcarnitine [cytosol]

3170. Transport of 3-Hydroxyoctadecanoyl Carnitine (MAR11244)
   3-Hydroxyoctadecanoyl Carnitine [extracellular] <=> 3-Hydroxyoctadecanoyl Carnitine [cytosol]

3171. Transport of 3-Hydroxy-Octadecenoyl Carnitine (MAR11245)
   3-Hydroxy-Octadecenoyl Carnitine [extracellular] => 3-Hydroxy-Octadecenoyl Carnitine [cytosol] Closed in the default model.

3172. Transport of 3-Hydroxy-Tetradecanoyl Carnitine (MAR11246)
   3-Hydroxy-Tetradecanoyl Carnitine [extracellular] <=> 3-Hydroxy-Tetradecanoyl Carnitine [cytosol]

3173. Transport of 3-Hydroxy Tetradecenoyl-7-Carnitine (MAR11247)
   3-Hydroxy Tetradecenoyl-7-Carnitine [extracellular] <=> 3-Hydroxy Tetradecenoyl-7-Carnitine [cytosol]

3174. Transport of 3-Hydroxy Trans7, 10-Hexadecadienoyl Carnitine (MAR11248)
   3-Hydroxy Trans7,10-Hexadecadienoyl Carnitine [extracellular] <=> 3-Hydroxy Trans7,10-Hexadecadienoyl Carnitine [cytosol]

3175. Transport of 3-Hydroxy Trans5, 8Tetradecadienoyl Carnitine (MAR11249)
   3-Hydroxy Trans5,8Tetradecadienoyl Carnitine [extracellular] <=> 3-Hydroxy Trans5,8Tetradecadienoyl Carnitine [cytosol]

3176. Transport of Decenoyl Carnitine (MAR11251)
   Decenoyl Carnitine [extracellular] => Decenoyl Carnitine [cytosol] Closed in the default model.

3177. Transport of Decanoyl Carnitine (MAR11252)
   Decanoyl Carnitine [extracellular] <=> Decanoyl Carnitine [cytosol]

3178. Transport of Sebacoyl Carnitine (MAR11253)
   Sebacoyl Carnitine [extracellular] <=> Sebacoyl Carnitine [cytosol]

3179. Transport of Dodecanedioyl Carnitine (MAR11254)
   Dodecanedioyl Carnitine [extracellular] <=> Dodecanedioyl Carnitine [cytosol]

3180. Transport of Hexadecanedioic Acid Mono-L-Carnitine Ester (MAR11255)
   Hexadecanedioic Acid Mono-L-Carnitine Ester [extracellular] <=> Hexadecanedioic Acid Mono-L-Carnitine Ester [cytosol]

3181. Transport of Malonyl Carnitine (MAR11256)
   Malonyl Carnitine [extracellular] => Malonyl Carnitine [cytosol] Closed in the default model.

3182. Transport of Succinyl Carnitine (MAR11258)
   Succinyl Carnitine [extracellular] => Succinyl Carnitine [cytosol] Closed in the default model.

3183. Transport of Tiglyl Carnitine (MAR11259)
   Tiglyl Carnitine [extracellular] <=> Tiglyl Carnitine [cytosol]

3184. Transport of Glutaryl Carnitine (MAR11260)
   Glutaryl Carnitine [extracellular] <=> Glutaryl Carnitine [cytosol]

3185. Transport of Adipoyl Carnitine (MAR11262)
   Adipoyl Carnitine [extracellular] <=> Adipoyl Carnitine [cytosol]

3186. Transport of Octenoyl Carnitine (MAR11263)
   Octenoyl Carnitine [extracellular] => Octenoyl Carnitine [cytosol] Closed in the default model.

3187. Transport of Octanoyl Carnitine (MAR11264)
   L-octanoylcarnitine [extracellular] <=> L-octanoylcarnitine [cytosol]

3188. Transport of Suberyl Carnitine (MAR11265)
   Suberyl Carnitine [extracellular] <=> Suberyl Carnitine [cytosol]

3189. Transport of Lauroyl Carnitine (MAR11266)
   Lauroyl Carnitine [extracellular] => Lauroyl Carnitine [cytosol] Closed in the default model.

3190. Transport of Dodecenoyl Carnitine (MAR11267)
   Dodecenoyl Carnitine [extracellular] => Dodecenoyl Carnitine [cytosol] Closed in the default model.

3191. Transport of Decadienoyl Carnitine (MAR11268)
   Decadienoyl Carnitine [extracellular] => Decadienoyl Carnitine [cytosol] Closed in the default model.

3192. Transport of Isovaleryl Carnitine (MAR11271)
   Isovaleryl Carnitine [extracellular] <=> Isovaleryl Carnitine [cytosol]

3193. Transport of Tetradecadienoyl Carnitine (MAR11278)
   Tetradecadienoyl Carnitine [extracellular] => Tetradecadienoyl Carnitine [cytosol] Closed in the default model.

3194. Transport of Tetradecenoyl Carnitine (MAR11279)
   Tetradecenoyl Carnitine [extracellular] => Tetradecenoyl Carnitine [cytosol] Closed in the default model.

3195. Intracellular Transport for Benzoyl-Glycine (MAR11288)
   hippurate [mitochondria] <=> hippurate [cytosol]

3196. Transport of Hippurate (Benzoylglycine), Extracellular (MAR09930)
   hippurate [cytosol] <=> hippurate [extracellular]

3197. Transport of Phenylacetylglycine, Mitochondrial (MAR11289)
   phenylacetylglycine [mitochondria] => phenylacetylglycine [cytosol] Closed in the default model.

3198. Transport of phenylacetylglycine (MAR08798)
   phenylacetylglycine [cytosol] => phenylacetylglycine [extracellular]
   Evidence: PMID 19072164 Closed in the default model.

3199. Transport of Hexanoate (N-C6:0), Mitochondrial (MAR11290)
   Hexanoate (N-C6:0) [mitochondria] => Hexanoate (N-C6:0) [cytosol] Closed in the default model.

3200. Transport of Hexanoate (N-C6:0), Extracellular (MAR11292)
   Hexanoate (N-C6:0) [cytosol] => Hexanoate (N-C6:0) [extracellular] Closed in the default model.

3201. Transport of Hexanoate (N-C6:0), Peroxisome (MAR11291)
   Hexanoate (N-C6:0) [peroxisome] => Hexanoate (N-C6:0) [cytosol] Closed in the default model.

3202. Intracellular Transport of Pacald (MAR11296)
   phenylacetaldehyde [cytosol] => phenylacetaldehyde [mitochondria] Closed in the default model.

3203. Transport of Homocystine (MAR11300)
   L-Homocystine [cytosol] <=> L-Homocystine [extracellular]

3204. 3-Methoxytyramine Secretion via Secretory Vesicle (ATP Driven) (MAR11306)
   3 3-methoxytyramine [cytosol] + 2 ATP [cytosol] + 2 H2O [cytosol] => 2 ADP [cytosol] + 2 H+ [cytosol] + 2 Pi [cytosol] + 3 3-methoxytyramine [extracellular]
   Evidence: PMID 21749716

3205. Homocysteine Transport, Extracellular (MAR11313)
   homocysteine [extracellular] <=> homocysteine [cytosol]
   Evidence: PMID 21749716

3206. Proton Diffusion (MAR11318)
   H+ [extracellular] => H+ [cytosol]
   Evidence: PMID 21749716 Closed in the default model.

3207. Thiamine Monophosphate Transport (Passive - Red Blood Cell) (MAR11319)
   thiamin-P [extracellular] => thiamin-P [cytosol]
   Evidence: PMID 21749716 Closed in the default model.

3208. Core4 (Mucin O-Glycan) Export (MAR11324)
   core 4 [Golgi apparatus] => core 4 [extracellular]
   Evidence: PMID 25901891 Closed in the default model.

3209. Core5 (Mucin O-Glycan) Export (MAR11325)
   core 5 [Golgi apparatus] => core 5 [extracellular]
   Evidence: PMID 25901891 Closed in the default model.

3210. Core7 (Mucin O-Glycan) Export (MAR11326)
   core 7 [Golgi apparatus] => core 7 [extracellular]
   Evidence: PMID 25901891 Closed in the default model.